A KEGG organism pathway
Organism: Zobellella sp. An-6 (Prokaryotes > Bacteria > other Gammaproteobacteria > Aeromonadales)
Genes are placed on KEGG's reference pathway by orthology. The organism may not use every step.
Only part of this genome's gene assignments is listed here.

## Genes
- rnhB (ACT7DK_06330): ribonuclease HII [K03470; EC 3.1.26.4]

Name of this pathway: DNA replication - Zobellella sp. An-6
KEGG pathway zon03030
Class: Genetic Information Processing > Replication and repair
